One subsystem of Lactobacillus sp. UMNPBX15 (Tjmoutinho/Lactobacillus), a genome-scale metabolic model of Lactobacillus sp. UMNPBX15: 3 reactions and 2 genes.
The model file names no subsystems; reactions are grouped by the subsystem or pathway that their identifiers have in BiGG, VMH, KEGG or MetaCyc, so a group may be only a fragment of its pathway.

1. trans-3-Chloro-2-propene-1-ol:NAD+ oxidoreductase, EC 1.1.1.1
   NAD + trans-3-Chloro-2-propene-1-ol <=> NADH + H+ + 3-Chloroallyl aldehyde  (cytosol)
   Genes: 2042032_._3_._peg_._1367

2. cis-3-Chloro-2-propene-1-ol:NAD+ oxidoreductase, EC 1.1.1.1
   NAD + cis-3-Chloro-2-propene-1-ol <=> NADH + H+ + cis-3-Chloroallyl aldehyde  (cytosol)
   Genes: 2042032_._3_._peg_._1367

3. dichloromethane chloride-lyase (adding H2O; chloride-hydrolysing; formaldehyde-forming), EC 4.5.1.3
   H2O + Dichloromethane <=> Formaldehyde + 2 H+ + 2 Cl-  (cytosol)
   Genes: 2042032_._3_._peg_._578

Genes: 2042032_._3_._peg_._1367, 2042032_._3_._peg_._578

Subsystem: Chloroalkane and chloroalkene degradation